Glutathione metabolism - Alteromonas sp. Mex14
KEGG pathway altm00480
Organism: Alteromonas sp. Mex14 (Prokaryotes > Bacteria > other Gammaproteobacteria > Alteromonas)
Genes are placed on KEGG's reference pathway by orthology. The organism may not use every step.
Only part of this genome's gene assignments is listed here.
Class: Metabolism > Metabolism of other amino acids

## Reactions
- gamma-L-Glutamyl-L-cysteine => Glutathione. ATP + gamma-L-Glutamyl-L-cysteine + Glycine <=> ADP + Orthophosphate + Glutathione (R00497, EC 6.3.2.3). Catalysed by glutathione synthase: BM527_14320.
- Glutathione => Glutathione disulfide. Hydrogen peroxide + 2 Glutathione <=> Glutathione disulfide + 2 H2O (R00274, EC 1.11.1.9). Catalysed by glutathione peroxidase: BM527_09410.
- Cys-Gly => Glycine + L-Cysteine. Cys-Gly + H2O <=> L-Cysteine + Glycine (R00899, EC 3.4.11.1). Catalysed by leucyl aminopeptidase: BM527_14970.
- R-S-Cysteinylglycine => S-Substituted L-cysteine + Glycine. R-S-Cysteinylglycine + H2O <=> S-Substituted L-cysteine + Glycine (R04951, EC 3.4.11.1). Catalysed by leucyl aminopeptidase: BM527_14970.
